A KEGG organism pathway
Organism: Geminocystis sp. NIES-3709 (Prokaryotes > Bacteria > Cyanobacteriota > Geminocystis)
The steps and any description are KEGG's general ones. This genome's genes are matched to them by orthology.

Reaction sequence 1:
(1) D-Glyceraldehyde 3-phosphate + Pyruvate <=> 1-Deoxy-D-xylulose 5-phosphate. Pyruvate + D-Glyceraldehyde 3-phosphate <=> 1-Deoxy-D-xylulose 5-phosphate + CO2 (R05636, EC 2.2.1.7). Catalysed by 1-deoxy-D-xylulose-5-phosphate synthase: GM3709_1976.
(2) 1-Deoxy-D-xylulose 5-phosphate => 2-C-Methyl-D-erythritol 4-phosphate. 2-C-Methyl-D-erythritol 4-phosphate + NADP+ <=> 1-Deoxy-D-xylulose 5-phosphate + NADPH + H+ (R05688, EC 1.1.1.267). Catalysed by 1-deoxy-D-xylulose-5-phosphate reductoisomerase: GM3709_3363.
(3) 2-C-Methyl-D-erythritol 4-phosphate => 4-(Cytidine 5'-diphospho)-2-C-methyl-D-erythritol. 2-C-Methyl-D-erythritol 4-phosphate + CTP <=> 4-(Cytidine 5'-diphospho)-2-C-methyl-D-erythritol + Diphosphate (R05633, EC 2.7.7.60). Catalysed by 2-C-methyl-D-erythritol 4-phosphate cytidylyltransferase: GM3709_1713.
(4) 4-(Cytidine 5'-diphospho)-2-C-methyl-D-erythritol => 2-Phospho-4-(cytidine 5'-diphospho)-2-C-methyl-D-erythritol. 4-(Cytidine 5'-diphospho)-2-C-methyl-D-erythritol + ATP <=> 2-Phospho-4-(cytidine 5'-diphospho)-2-C-methyl-D-erythritol + ADP (R05634, EC 2.7.1.148). Catalysed by 4-diphosphocytidyl-2-C-methyl-D-erythritol kinase: GM3709_912.
(5) 2-Phospho-4-(cytidine 5'-diphospho)-2-C-methyl-D-erythritol => 2-C-Methyl-D-erythritol 2,4-cyclodiphosphate. 2-Phospho-4-(cytidine 5'-diphospho)-2-C-methyl-D-erythritol <=> 2-C-Methyl-D-erythritol 2,4-cyclodiphosphate + CMP (R05637, EC 4.6.1.12). Catalysed by 2-C-methyl-D-erythritol 2,4-cyclodiphosphate synthase: GM3709_3281.
(6) 2-C-Methyl-D-erythritol 2,4-cyclodiphosphate => 1-Hydroxy-2-methyl-2-butenyl 4-diphosphate. 2-C-Methyl-D-erythritol 2,4-cyclodiphosphate + 2 Reduced ferredoxin <=> 1-Hydroxy-2-methyl-2-butenyl 4-diphosphate + H2O + 2 Oxidized ferredoxin (R08689, EC 1.17.7.1). Catalysed by (E)-4-hydroxy-3-methylbut-2-enyl-diphosphate synthase: GM3709_2072. Alternatively: 1-Hydroxy-2-methyl-2-butenyl 4-diphosphate + H2O + Oxidized flavodoxin <=> 2-C-Methyl-D-erythritol 2,4-cyclodiphosphate + Reduced flavodoxin (R10859, EC 1.17.7.3). Catalysed by (E)-4-hydroxy-3-methylbut-2-enyl-diphosphate synthase: GM3709_2072.
(7) 1-Hydroxy-2-methyl-2-butenyl 4-diphosphate => Isopentenyl diphosphate. 1-Hydroxy-2-methyl-2-butenyl 4-diphosphate + 2 Reduced ferredoxin + 2 H+ <=> Isopentenyl diphosphate + 2 Oxidized ferredoxin + H2O (R05884, EC 1.17.7.4). Catalysed by 4-hydroxy-3-methylbut-2-en-1-yl diphosphate reductase: GM3709_362.
(8) Isopentenyl diphosphate <=> Dimethylallyl diphosphate (R01123, EC 5.3.3.2). Catalysed by isopentenyl-diphosphate Delta-isomerase: GM3709_1977.

Reaction sequence 2:
(1) Dimethylallyl diphosphate + Isopentenyl diphosphate => Geranyl diphosphate. Dimethylallyl diphosphate + Isopentenyl diphosphate <=> Diphosphate + Geranyl diphosphate (R01658, EC 2.5.1.1). Catalysed by geranylgeranyl diphosphate synthase, type II: GM3709_3406.
(2) Geranyl diphosphate + Isopentenyl diphosphate => trans,trans-Farnesyl diphosphate. Geranyl diphosphate + Isopentenyl diphosphate <=> Diphosphate + trans,trans-Farnesyl diphosphate (R02003, EC 2.5.1.10). Catalysed by geranylgeranyl diphosphate synthase, type II: GM3709_3406.
(3) trans,trans-Farnesyl diphosphate + Isopentenyl diphosphate => Geranylgeranyl diphosphate. trans,trans-Farnesyl diphosphate + Isopentenyl diphosphate <=> Diphosphate + Geranylgeranyl diphosphate (R02061, EC 2.5.1.29). Catalysed by geranylgeranyl diphosphate synthase, type II: GM3709_3406.

Further reactions:
  trans-Anhydromevalonate 5-phosphate => Isopentenyl phosphate. trans-Anhydromevalonate 5-phosphate <=> Isopentenyl phosphate + CO2 (R12895, EC 4.1.1.126). Catalysed by flavin prenyltransferase: GM3709_973.
  1-Hydroxy-2-methyl-2-butenyl 4-diphosphate => Dimethylallyl diphosphate. Dimethylallyl diphosphate + 2 Oxidized ferredoxin + H2O <=> 1-Hydroxy-2-methyl-2-butenyl 4-diphosphate + 2 Reduced ferredoxin + 2 H+ (R08210, EC 1.17.7.4). Catalysed by 4-hydroxy-3-methylbut-2-en-1-yl diphosphate reductase: GM3709_362.
  Geranyl diphosphate => all-trans-Nonaprenyl diphosphate. Geranyl diphosphate + 7 Isopentenyl diphosphate <=> all-trans-Nonaprenyl diphosphate + 7 Diphosphate (R09250, EC 2.5.1.84). Catalysed by all-trans-nonaprenyl-diphosphate synthase: GM3709_1768.
  trans,trans-Farnesyl diphosphate => di-trans,poly-cis-Undecaprenyl diphosphate. trans,trans-Farnesyl diphosphate + 8 Isopentenyl diphosphate <=> di-trans,poly-cis-Undecaprenyl diphosphate + 8 Diphosphate (R06447, EC 2.5.1.31). Catalysed by undecaprenyl diphosphate synthase: GM3709_3272.
  Geranylgeranyl diphosphate => Phytyl diphosphate. Geranylgeranyl diphosphate + 3 H+ + 3 NADPH <=> Phytyl diphosphate + 3 NADP+ (R02063, EC 1.3.1.83). Catalysed by geranylgeranyl diphosphate/geranylgeranyl-bacteriochlorophyllide a reductase: GM3709_1900.
  Geranylgeranyl diphosphate => all-trans-Nonaprenyl diphosphate. Geranylgeranyl diphosphate + 5 Isopentenyl diphosphate <=> all-trans-Nonaprenyl diphosphate + 5 Diphosphate (R09251, EC 2.5.1.85). Catalysed by all-trans-nonaprenyl-diphosphate synthase: GM3709_1768.

This pathway is Terpenoid backbone biosynthesis - Geminocystis sp. NIES-3709.
KEGG pathway gen00900
Class: Metabolism > Metabolism of terpenoids and polyketides

Terpenoids, also known as isoprenoids, are a large class of natural products consisting of isoprene (C5) units. There are two biosynthetic pathways, the mevalonate pathway and the non-mevalonate pathway or the MEP/DOXP pathway, for the terpenoid building blocks: isopentenyl diphosphate (IPP) and dimethylallyl diphosphate (DMAPP). The action of prenyltransferases then generates higher-order building blocks: geranyl diphosphate (GPP), farsenyl diphosphate (FPP), and geranylgeranyl diphosphate (GGPP), which are the precursors of monoterpenoids (C10), sesquiterpenoids (C15), and diterpenoids (C20), respectively. Condensation of these building blocks gives rise to the precursors of sterols (C30) and carotenoids (C40). The MEP/DOXP pathway is absent in higher animals and fungi, but in green plants the MEP/DOXP and mevalonate pathways co-exist in separate cellular compartments. The MEP/DOXP pathway, operating in the plastids, is responsible for the formation of essential oil monoterpenes and linalyl acetate, some sesquiterpenes, diterpenes, and carotenoids and phytol. The mevalonate pathway, operating in the cytosol, gives rise to triterpenes, sterols, and most sesquiterpenes.

Modules complete in this genome:
  C10-C20 isoprenoid biosynthesis, bacteria (M00364)
  C5 isoprenoid biosynthesis, non-mevalonate pathway (M00096)
